2015_09_11_model (marichards/methanococcus): Transport
Organism: an organism or community that the file does not name
55 reactions and 71 genes.

reaction | equation | compartment | EC | gene rule | PMID
Orthophosphate-ABC transport | H2O [cytosol] + ATP [cytosol] + Phosphate [extracellular space] → H [cytosol] + 2 Phosphate [cytosol] + ADP [cytosol] | several | 3.6.3.27, 3.A.1.7.-, 7.3.2.1 | mmp1098 and (mmp0345 or mmp1095) and mmp1097 and mmp1096 and mmp1099 | -
potassium transport out via proton antiport | H [extracellular space] + K [cytosol] ⇌ H [cytosol] + K [extracellular space] | several | 2.A.37.-.- | mmp0027 or mmp0484 or mmp1430 or mmp1599 | -
Nitrate-ABC transport | H2O [cytosol] + ATP [cytosol] + Nitrate [extracellular space] → H [cytosol] + Phosphate [cytosol] + ADP [cytosol] + Nitrate [cytosol] | several | 3.6.3.26, 7.3.2.e | mmp1260 or mmp1197 or mmp1198 | -
Na+:proline symport | Na [extracellular space] + L-Proline [extracellular space] ⇌ Na [cytosol] + L-Proline [cytosol] | several | - | (mmp1700 or mmp0220) or mmp0221 | -
PIt8 | Phosphate [extracellular space] + 3 Na [extracellular space] ⇌ Phosphate [cytosol] + 3 Na [cytosol] | several | 2.A.58.-.- | mmp0666 | -
Proton sodium antiport | 2 H [cytosol] + Na [extracellular space] ⇌ 2 H [extracellular space] + Na [cytosol] | several | - | mmp0100 or mmp0587 or mmp0679 or mmp0707 or mmp0864 | -
L-Alanine permease | Na [extracellular space] + L-Alanine [extracellular space] ⇌ L-Alanine [cytosol] + Na [cytosol] | several | - | mmp1511 | -
D-Alanine permease | Na [extracellular space] + D-Alanine [extracellular space] ⇌ D-Alanine [cytosol] + Na [cytosol] | several | - | mmp1511 | -
L-Proline-ABC transport | H2O [cytosol] + ATP [cytosol] + L-Proline [extracellular space] → H [cytosol] + Phosphate [cytosol] + ADP [cytosol] + L-Proline [cytosol] | several | 3.6.3.22 | mmp0866 or mmp0867 or mmp0868 | -
Taurine-ABC transport | H2O [cytosol] + ATP [cytosol] + Taurine [extracellular space] → H [cytosol] + Phosphate [cytosol] + ADP [cytosol] + Taurine [cytosol] | several | 3.6.3.36, 3.A.1.17.- | mmp1260 or mmp1197 or mmp1198 | -
L-Glutamine-ABC transport | H2O [cytosol] + ATP [cytosol] + L-Glutamine [extracellular space] → H [cytosol] + Phosphate [cytosol] + ADP [cytosol] + L-Glutamine [cytosol] | several | 3.6.3.21, 7.4.2.1 | mmp1224 or mmp0229 or mmp0455 | -
Betaine-ABC transport | H2O [cytosol] + ATP [cytosol] + BET [extracellular space] → H [cytosol] + Phosphate [cytosol] + ADP [cytosol] + BET [cytosol] | several | 3.A.1.12.- | mmp0866 or mmp0867 or mmp0868 | -
Hypoxanthine ion-coupled transport | H [extracellular space] + HYXN [extracellular space] ⇌ H [cytosol] + HYXN [cytosol] | several | - | mmp0681 or mmp0689 | -
iron (II) transport via ABC system | H2O [cytosol] + ATP [cytosol] + Fe2 [extracellular space] → H [cytosol] + Phosphate [cytosol] + ADP [cytosol] + Fe2 [cytosol] | several | - | mmp0630 | -
chlorideion transport out via diffusion | Cl- [extracellular space] ⇌ Cl- [cytosol] | several | - | - | -
formate transport in via proton symport | H [extracellular space] + Formate [extracellular space] ⇌ H [cytosol] + Formate [cytosol] | several | - | mmp1301 | -
cytosine transport in via proton symport | H [extracellular space] + Cytosine [extracellular space] ⇌ H [cytosol] + Cytosine [cytosol] | several | - | mmp0789 | -
Uracil ion-coupled transport | H [extracellular space] + Uracil [extracellular space] ⇌ H [cytosol] + Uracil [cytosol] | several | 2.A.40.-.- | mmp0681 or mmp0689 | -
cobalt transport in/out via permease (no H+) | Co2 [cytosol] ⇌ Co2 [extracellular space] | several | - | mmp0711 or mmp1108 | -
Thiamin-ABC transport | H2O [cytosol] + ATP [cytosol] + Thiamin [extracellular space] → H [cytosol] + Phosphate [cytosol] + ADP [cytosol] + Thiamin [cytosol] | several | 7.6.2.p | mmp0110 or mmp1518 | -
Urea transport via facilitate diffusion | Urea [extracellular space] ⇌ Urea [cytosol] | several | - | - | -
Fe3+-ABC transport | H2O [cytosol] + ATP [cytosol] + fe3 [extracellular space] → H [cytosol] + Phosphate [cytosol] + ADP [cytosol] + fe3 [cytosol] | several | 3.6.3.30, 7.2.2.e | (mmp0108 and mmp0109 and mmp0110) or (mmp0196 and mmp0197 and mmp0198) or (mmp1181 and mmp1182 and mmp1183) | -
H2Ot5 | H2O [cytosol] → H2O [extracellular space] | several | - | - | -
CO2 transport via diffusion | CO2 [extracellular space] ⇌ CO2 [cytosol] | several | - | - | -
zinc transport out via ABC system | H [cytosol] + Phosphate [cytosol] + ADP [cytosol] + Zn2 [extracellular space] → H2O [cytosol] + ATP [cytosol] + Zn2 [cytosol] | several | 3.6.3.5, 7.2.2.j | - | -
Fatty acid permease | ddca [extracellular space] → ddca [cytosol] | several | - | - | -
NMN permease | Nicotinamide_ribonucleotide [extracellular space] → Nicotinamide_ribonucleotide [cytosol] | several | - | - | -
Copper transport via ABC system | H2O [cytosol] + ATP [cytosol] + Cu2 [extracellular space] → H [cytosol] + Phosphate [cytosol] + ADP [cytosol] + Cu2 [cytosol] | several | - | mmp1165 or mmp1641 | -
spermine irreversible uniport | Spermine [extracellular space] → Spermine [cytosol] | several | - | - | -
manganese transport in via proton symport | H [extracellular space] + Mn2 [extracellular space] → H [cytosol] + Mn2 [cytosol] | several | 2.A.55.-.- | - | -
calcium efflux  via ABC system | H [cytosol] + Phosphate [cytosol] + ADP [cytosol] + Ca2 [extracellular space] → H2O [cytosol] + ATP [cytosol] + Ca2 [cytosol] | several | 3.6.3.-, 3.6.3.8, 7.2.2.h | mmp0510 or mmp0720 | -
Dephospho-CoA transporter | 2 H [extracellular space] + Dephospho-CoA [extracellular space] → 2 H [cytosol] + Dephospho-CoA [cytosol] | several | - | - | -
Octadecenoate (n-C18:1) transport in via uniport | octadecenoate [extracellular space] → octadecenoate [cytosol] | several | - | - | -
Cobinamide transport via ABC system | H2O [cytosol] + ATP [cytosol] + Cobinamide [extracellular space] → H [cytosol] + Phosphate [cytosol] + ADP [cytosol] + Cobinamide [cytosol] | several | 7.6.2.g | - | -
Octadecanoate transport via proton symport | H [extracellular space] + Octadecanoate (n-C18:0) [extracellular space] → H [cytosol] + Octadecanoate (n-C18:0) [cytosol] | several | - | - | -
oxidized glutathione irreversible uniport | Oxidized_glutathione [extracellular space] → Oxidized_glutathione [cytosol] | several | - | - | -
Tetradecanoate transport via proton symport | H [extracellular space] + Myristic_acid [extracellular space] → H [cytosol] + Myristic_acid [cytosol] | several | - | - | -
Ammonia transport via diffusion | NH3 [extracellular space] → NH3 [cytosol] | several | - | mmp0068 and mmp0065 | -
Acetate transport | Acetate [extracellular space] ⇌ Acetate [cytosol] | several | - | - | -
Nitrogen exchange, diffusion | N2 [extracellular space] ⇌ N2 [cytosol] | several | - | - | -
h2s transport (diffusion) | H2S [extracellular space] ⇌ H2S [cytosol] | several | - | - | -
Nickel-ABC transport | H2O [cytosol] + ATP [cytosol] + Ni2 [extracellular space] → H [cytosol] + Phosphate [cytosol] + ADP [cytosol] + Ni2 [cytosol] | several | 3.6.3.24, 7.2.2.i | - | -
CO transporter via diffusion | CO [cytosol] ⇌ CO [extracellular space] | several | - | - | -
ATP-Dependent Molybdenum transport | H2O [cytosol] + ATP [cytosol] + Molybdenum [extracellular space] ⇌ H [cytosol] + Phosphate [cytosol] + ADP [cytosol] + Molybdenum [cytosol] | several | - | (mmp0205 and mmp0206 and mmp0207) or (mmp0504 and mmp0505 and mmp0506) or (mmp0514 and mmp0515 and mmp0516) or (mmp1650 and mmp1651 and mmp1652) | -
Tetrasaccharide flippase | Lipid_tetrasaccharide_Thr [cytosol] ⇌ Lipid_tetrasaccharide_Thr [extracellular space] | several | - | - | -
indole-3-acetate transport via proton symport | H [cytosol] + Indoleacetate [cytosol] ⇌ H [extracellular space] + Indoleacetate [extracellular space] | several | - | - | -
Hydroxyphenylacetate transport via proton symport | H [extracellular space] + 4-Hydroxyphenylacetate [extracellular space] ⇌ H [cytosol] + 4-Hydroxyphenylacetate [cytosol] | several | - | - | -
Phenylacetate transport via proton symport | H [extracellular space] + PACT [extracellular space] ⇌ H [cytosol] + PACT [cytosol] | several | - | - | -
Cobalt-ABC transport | H2O [cytosol] + ATP [cytosol] + Co2 [extracellular space] → H [cytosol] + Phosphate [cytosol] + ADP [cytosol] + Co2 [cytosol] | several | - | (mmp0888 and mmp0886) or (mmp1482 and mmp1483 and mmp1484) | -
calcium transport via ABC system | H2O [cytosol] + ATP [cytosol] + Ca2 [extracellular space] → H [cytosol] + Phosphate [cytosol] + ADP [cytosol] + Ca2 [cytosol] | several | 3.6.3.- | mmp0520 or mmp0710 | -
Selenate transport | Selenate [extracellular space] ⇌ Selenate [cytosol] | several | - | - | -
Hydrogen transport via diffusion | H2 [extracellular space] ⇌ H2 [cytosol] | several | - | - | -
Methane transport via diffusion | Methane [extracellular space] ⇌ Methane [cytosol] | several | - | - | -
magnesium transport in/out via permease (no H+) | Mg [cytosol] ⇌ Mg [extracellular space] | several | 1.A.35.-.- | mmp0711 or mmp1108 | -
magnesium transport via ABC system | H2O [cytosol] + Mg [extracellular space] + ATP [cytosol] → H [cytosol] + Mg [cytosol] + Phosphate [cytosol] + ADP [cytosol] | several | 3.6.3.2, 7.2.2.m | - | -

Genes: mmp0711, mmp1108, mmp1098, mmp0345, mmp1095, mmp1097, mmp1096, mmp1099, mmp0027, mmp0484, mmp1430, mmp1599, mmp1260, mmp1197, mmp1198, mmp1700, mmp0220, mmp0221, mmp0866, mmp0867, mmp0868, mmp0666, mmp1224, mmp0229, mmp0455, mmp0681, mmp0689, mmp0630, mmp1301, mmp0789, mmp0100, mmp0587, mmp0679, mmp0707, mmp0864, mmp0110, mmp1518, mmp0108, mmp0109, mmp0196, mmp0197, mmp0198, mmp1181, mmp1182, mmp1183, mmp1165, mmp1641, mmp0510, mmp0720, mmp0068, mmp0065, mmp1511, mmp0205, mmp0206, mmp0207, mmp0504, mmp0505, mmp0506, mmp0514, mmp0515, mmp0516, mmp1650, mmp1651, mmp1652, mmp0888, mmp0886, mmp1482, mmp1483, mmp1484, mmp0520, mmp0710